v4.1.2 (JBiaggi/GECKO): Glutathione metabolism
Organism: Yarrowia lipolytica
45 reactions and 21 genes.

reaction | equation | compartment | EC | gene rule | PMID
glutathione oxidoreductase | 0.00522068 prot_Q6C0W3 [cytoplasm] + 0.015834 prot_Q6C5H4 [cytoplasm] + glutathione disulfide [mitochondrion] + H+ [mitochondrion] + NADPH [mitochondrion] → 2 glutathione [mitochondrion] + NADP(+) [mitochondrion] | several | 1.8.1.7 | YALI0F21219g and YALI0E18029g | 14672937
isocitrate dehydrogenase | 0.0505065 prot_Q6C2Y4 [cytoplasm] + isocitrate [mitochondrion] + NADP(+) [mitochondrion] → 2-oxoglutarate [mitochondrion] + CO2 [mitochondrion] + NADPH [mitochondrion] | several | 1.1.1.42 | YALI0F04095g | 1989987, 8099357
isocitrate dehydrogenase (NADP+), peroxisomal | 0.0505065 prot_Q6C2Y4 [cytoplasm] + isocitrate [peroxisome] + NADP(+) [peroxisome] → 2-oxoglutarate [peroxisome] + CO2 [peroxisome] + NADPH [peroxisome] | several | 1.1.1.42 | YALI0F04095g | 9175438
ornithine decarboxylase | 3.25298 prot_F2Z6G2 + H+ + ornithine → CO2 + putrescine | cytoplasm | 4.1.1.17 | YALI0B11330g | -
spermidine synthase | 0.566629 prot_Q6C706 + putrescine + S-adenosylmethioninamine → 5'-S-methyl-5'-thioadenosine + H+ + spermidine | cytoplasm | 2.5.1.16 | YALI0E04763g | -
spermine synthase | 0.60277 prot_Q6C706 + S-adenosylmethioninamine + spermidine → 5'-S-methyl-5'-thioadenosine + H+ + spermine | cytoplasm | 2.5.1.22 | YALI0E04763g | -
spermine synthase | 0.402019 prot_Q6C3P7 + S-adenosylmethioninamine + spermidine → 5'-S-methyl-5'-thioadenosine + H+ + spermine | cytoplasm | 2.5.1.22 | YALI0E33143g | -
spermidine synthase | 0.402019 prot_Q6C3P7 + putrescine + S-adenosylmethioninamine → 5'-S-methyl-5'-thioadenosine + H+ + spermidine | cytoplasm | 2.5.1.16 | YALI0E33143g | -
ribonucleotide reductase | 0.994078 prot_Q6CFU6 + ADP + TRX1 → dADP + H2O + TRX1 disulphide | cytoplasm | 1.17.4.1 | YALI0B03630g | -
ribonucleotide reductase | 2.04147 prot_Q6CAF2 + ADP + TRX1 → dADP + H2O + TRX1 disulphide | cytoplasm | 1.17.4.1 | YALI0D03333g | -
ribonucleotide reductase | 2.1747 prot_Q6BZQ3 + ADP + TRX1 → dADP + H2O + TRX1 disulphide | cytoplasm | 1.17.4.1 | YALI0F31735g | -
ribonucleotide reductase | 0.994078 prot_Q6CFU6 [cytoplasm] + ADP [nucleus] + TRX1 [nucleus] → dADP [nucleus] + H2O [nucleus] + TRX1 disulphide [nucleus] | several | 1.17.4.1 | YALI0B03630g | -
ribonucleotide reductase | 2.04147 prot_Q6CAF2 [cytoplasm] + ADP [nucleus] + TRX1 [nucleus] → dADP [nucleus] + H2O [nucleus] + TRX1 disulphide [nucleus] | several | 1.17.4.1 | YALI0D03333g | -
ribonucleotide reductase | 2.1747 prot_Q6BZQ3 [cytoplasm] + ADP [nucleus] + TRX1 [nucleus] → dADP [nucleus] + H2O [nucleus] + TRX1 disulphide [nucleus] | several | 1.17.4.1 | YALI0F31735g | -
ribonucleotide reductase | 0.994078 prot_Q6CFU6 + CDP + TRX1 → dCDP + H2O + TRX1 disulphide | cytoplasm | 1.17.4.1 | YALI0B03630g | -
ribonucleotide reductase | 2.04147 prot_Q6CAF2 + CDP + TRX1 → dCDP + H2O + TRX1 disulphide | cytoplasm | 1.17.4.1 | YALI0D03333g | -
ribonucleotide reductase | 2.1747 prot_Q6BZQ3 + CDP + TRX1 → dCDP + H2O + TRX1 disulphide | cytoplasm | 1.17.4.1 | YALI0F31735g | -
ribonucleotide reductase | 0.994078 prot_Q6CFU6 [cytoplasm] + CDP [nucleus] + TRX1 [nucleus] → dCDP [nucleus] + H2O [nucleus] + TRX1 disulphide [nucleus] | several | 1.17.4.1 | YALI0B03630g | -
ribonucleotide reductase | 2.04147 prot_Q6CAF2 [cytoplasm] + CDP [nucleus] + TRX1 [nucleus] → dCDP [nucleus] + H2O [nucleus] + TRX1 disulphide [nucleus] | several | 1.17.4.1 | YALI0D03333g | -
ribonucleotide reductase | 2.1747 prot_Q6BZQ3 [cytoplasm] + CDP [nucleus] + TRX1 [nucleus] → dCDP [nucleus] + H2O [nucleus] + TRX1 disulphide [nucleus] | several | 1.17.4.1 | YALI0F31735g | -
ribonucleotide reductase | 0.994078 prot_Q6CFU6 + GDP + TRX1 → dGDP + H2O + TRX1 disulphide | cytoplasm | 1.17.4.1 | YALI0B03630g | -
ribonucleotide reductase | 2.04147 prot_Q6CAF2 + GDP + TRX1 → dGDP + H2O + TRX1 disulphide | cytoplasm | 1.17.4.1 | YALI0D03333g | -
ribonucleotide reductase | 2.1747 prot_Q6BZQ3 + GDP + TRX1 → dGDP + H2O + TRX1 disulphide | cytoplasm | 1.17.4.1 | YALI0F31735g | -
ribonucleotide reductase | 0.994078 prot_Q6CFU6 [cytoplasm] + GDP [nucleus] + TRX1 [nucleus] → dGDP [nucleus] + H2O [nucleus] + TRX1 disulphide [nucleus] | several | 1.17.4.1 | YALI0B03630g | -
ribonucleotide reductase | 2.04147 prot_Q6CAF2 [cytoplasm] + GDP [nucleus] + TRX1 [nucleus] → dGDP [nucleus] + H2O [nucleus] + TRX1 disulphide [nucleus] | several | 1.17.4.1 | YALI0D03333g | -
ribonucleotide reductase | 2.1747 prot_Q6BZQ3 [cytoplasm] + GDP [nucleus] + TRX1 [nucleus] → dGDP [nucleus] + H2O [nucleus] + TRX1 disulphide [nucleus] | several | 1.17.4.1 | YALI0F31735g | -
thioredoxin reductase (NADPH) | 0.0945612 prot_Q6C399 [cytoplasm] + 0.285652 prot_Q6C7L4 [cytoplasm] + H+ [mitochondrion] + NADPH [mitochondrion] + TRX1 disulphide [mitochondrion] → NADP(+) [mitochondrion] + TRX1 [mitochondrion] | several | 1.8.1.7, 1.8.1.9 | YALI0F01496g and YALI0D27126g | 15701801
thioredoxin reductase (NADPH) | 0.00349877 prot_Q6C399 [cytoplasm] + 0.015834 prot_Q6C5H4 [cytoplasm] + H+ [mitochondrion] + NADPH [mitochondrion] + TRX1 disulphide [mitochondrion] → NADP(+) [mitochondrion] + TRX1 [mitochondrion] | several | 1.8.1.7, 1.8.1.9 | YALI0F01496g and YALI0E18029g | 15701801
5-oxo-L-proline amidohydrolase (ATP-hydrolysing) | 5-oxoproline + 329.827 prot_Q6C7A4 + ATP + 2 H2O → ADP + L-glutamate + phosphate | cytoplasm | 3.5.2.9 | YALI0E02398g | -
gamma-glutamylcysteine synthetase | 0.00195886 prot_Q6C433 + ATP + L-cysteine + L-glutamate → ADP + H+ + L-gamma-glutamyl-L-cysteine + phosphate | cytoplasm | 6.3.2.2 | YALI0E30129g | -
glutathione synthetase | 0.276465 prot_Q6CBL1 + ATP + L-gamma-glutamyl-L-cysteine + L-glycine → ADP + glutathione + H+ + phosphate | cytoplasm | 6.3.2.3 | YALI0C17831g | -
g-glutamyltransferase | 0.0159969 prot_Q6CC93 + glutathione + L-alanine → L-cysteinylglycine + L-gamma-glutamyl-L-alanine | cytoplasm | 2.3.2.2, 3.4.19.13 | YALI0C11363g | -
glutathione gamma-glutamylaminopeptidase (reversible) | 0.0159969 prot_Q6CC93 + L-cysteinylglycine + L-glutamate → glutathione + H2O | cytoplasm | 3.4.19.13 | YALI0C11363g | -
glutathione peridoxase | 0.00352685 prot_Q6CCY8 + 2 glutathione + hydrogen peroxide → glutathione disulfide + 2 H2O | cytoplasm | 1.11.1.15, 1.11.1.9 | YALI0C05467g | -
glutathione oxidoreductase | 0.015834 prot_Q6C5H4 + 0.00352685 prot_Q6CCY8 + glutathione disulfide + H+ + NADPH → 2 glutathione + NADP(+) | cytoplasm | 1.8.1.7 | YALI0C05467g and YALI0E18029g | -
glutathione peridoxase | 5.4168 prot_Q6C7A8 + 2 glutathione + hydrogen peroxide → glutathione disulfide + 2 H2O | cytoplasm | 1.11.1.15, 1.11.1.9 | YALI0E02310g | -
glutathione oxidoreductase | 0.015834 prot_Q6C5H4 + 0.00829383 prot_Q6CES4 + glutathione disulfide + H+ + NADPH → 2 glutathione + NADP(+) | cytoplasm | 1.8.1.7 | YALI0B13398g and YALI0E18029g | -
glutathione gamma-glutamylaminopeptidase | 0.0159969 prot_Q6CC93 + glutathione + H2O → L-cysteinylglycine + L-glutamate | cytoplasm | 3.4.19.13 | YALI0C11363g | -
glutathione gamma-glutamylaminopeptidase (reversible) | 0.0137229 prot_Q6CBA5 + L-cysteinylglycine + L-glutamate → glutathione + H2O | cytoplasm | 3.4.19.13 | YALI0C20669g | -
glutathione gamma-glutamylaminopeptidase | 0.0137229 prot_Q6CBA5 + glutathione + H2O → L-cysteinylglycine + L-glutamate | cytoplasm | 3.4.19.13 | YALI0C20669g | -
glucose 6-phosphate dehydrogenase | 0.190435 prot_Q6C4Y7 + D-glucose 6-phosphate + NADP(+) → 6-O-phosphono-D-glucono-1,5-lactone + H+ + NADPH | cytoplasm | 1.1.1.49 | YALI0E22649g | 2269430
isocitrate dehydrogenase (NADP) | 0.0505065 prot_Q6C2Y4 + isocitrate + NADP(+) → 2-oxoglutarate + CO2 + NADPH | cytoplasm | 1.1.1.42 | YALI0F04095g | 9175438
phosphogluconate dehydrogenase | 0.203908 prot_Q6CEH4 + 6-phospho-D-gluconate + NADP(+) → CO2 + D-ribulose 5-phosphate + NADPH | cytoplasm | 1.1.1.44 | YALI0B15598g | 24626
glutathione peridoxase (reversible) | 0.00352685 prot_Q6CCY8 + glutathione disulfide + 2 H2O → 2 glutathione + hydrogen peroxide | cytoplasm | 1.11.1.15, 1.11.1.9 | YALI0C05467g | -
glutathione peridoxase (reversible) | 0.840358 prot_Q6C7A8 + glutathione disulfide + 2 H2O → 2 glutathione + hydrogen peroxide | cytoplasm | 1.11.1.15, 1.11.1.9 | YALI0E02310g | -

Genes: YALI0C11363g, YALI0E30129g, YALI0E22649g, YALI0C05467g, YALI0E18029g, YALI0B13398g, YALI0F21219g, YALI0E02310g, YALI0C17831g, YALI0F04095g, YALI0B11330g, YALI0B15598g, YALI0B03630g, YALI0D03333g, YALI0F31735g, YALI0E04763g, YALI0E33143g, YALI0F01496g, YALI0D27126g, YALI0E02398g, YALI0C20669g